AGORA2 Escherichia coli ARS4 2123: NAD metabolism
Organism: Escherichia coli ARS4 2123
20 reactions and 30 genes.

- L-aspartate + Water + O2 → Hydrogen peroxide + Ammonium + Oxaloacetate in the cytosol. L-aspartate oxidase (EC 1.4.3.16), encoded by WP_001094492.1 or ECARS42123_RS09320.
- L-aspartate + Fumarate → proton + Iminoaspartate + Succinate in the cytosol. L-aspartate oxidase (EC 1.4.3.16), no gene assigned.
- Dihydroxyacetone phosphate + Iminoaspartate → 2 Water + hydrogenphosphate + quinolinate(2-) in the cytosol. quinolinate synthase (EC 4.1.99.-), encoded by 1005563.3.725.peg.
- 2 proton + 5-Phospho-alpha-D-ribose 1-diphosphate + quinolinate(2-) → Carbon dioxide + Nicotinate D-ribonucleotide + Diphosphate in the cytosol. Nicotinate-Nucleotide Diphosphorylase (Carboxylating) (EC 2.4.2.19), encoded by 1005563.3.144.peg.
- ATP + proton + Nicotinate D-ribonucleotide → Deamino-NAD+ + Diphosphate in the cytosol. Nicotinate-Nucleotide Adenylyltransferase (EC 2.7.7.1, 2.7.7.18), encoded by 1005563.3.645.peg.
- ATP + Deamino-NAD+ + Ammonium → AMP + proton + Nicotinamide adenine dinucleotide + Diphosphate in the cytosol. NAD synthase (nh3) (EC 6.3.1.5, 6.3.5.1), encoded by 1005563.3.1995.peg.
- ATP + Deamino-NAD+ + L-glutamine + Water → AMP + L-glutamate + proton + Nicotinamide adenine dinucleotide + Diphosphate in the cytosol. NAD Synthase (Glutamine-Hydrolysing) (EC 6.3.5.1), encoded by WP_000970175.1.
- 5,6-Dimethylbenzimidazole + Nicotinate D-ribonucleotide → N1-(5-Phospho-alpha-D-ribosyl)-5,6-dimethylbenzimidazole + proton + Nicotinate in the cytosol. Nicotinate-nucleotide dimethylbenzimidazole phosphoribosyltransferase (EC 2.4.2.21), encoded by WP_001166146.1 or ECARS42123_RS12480.
- proton + Nicotinate + 5-Phospho-alpha-D-ribose 1-diphosphate → Nicotinate D-ribonucleotide + Diphosphate in the cytosol. NAPRTase (EC 2.4.2.11), encoded by ECARS42123_RS18185 or WP_001346417.1.
- Water + Nicotinate D-ribonucleotide → Nicotinate D-ribonucleoside + hydrogenphosphate in the cytosol. Nicotinate D-Ribonucleotide Phosphohydrolase (EC 3.1.3.-, 3.1.3.5), encoded by ECARS42123_RS02875 or ECARS42123_RS02870 or WP_001242500.1 or ECARS42123_RS02860 or ECARS42123_RS20490.
- proton + Nicotinate + alpha-D-Ribose 1-phosphate ⇌ Nicotinate D-ribonucleoside + hydrogenphosphate in the cytosol. nucleotide phosphatase (EC 2.4.2.1), encoded by ECARS42123_RS22820 or (WP_000224879.1 or WP_000194407.1).
- L-aspartate + O2 → Hydrogen peroxide + proton + Iminoaspartate in the cytosol. L-aspartate oxidase (EC 1.4.3.16), encoded by 1005563.3.2943.peg.
- ATP + Nicotinamide adenine dinucleotide → ADP + proton + Nicotinamide adenine dinucleotide phosphate in the cytosol. NAD Kinase (EC 2.7.1.23), encoded by ECARS42123_RS09130.
- dTTP + Nicotinamide adenine dinucleotide → dTDP + proton + Nicotinamide adenine dinucleotide phosphate in the cytosol. NAD kinase (dTTP) (EC 2.7.1.23), encoded by ECARS42123_RS09130.
- Water + Nicotinamide adenine dinucleotide phosphate → Nicotinamide adenine dinucleotide + hydrogenphosphate in the cytosol. NADP phosphatase (EC 3.1.3.-, 3.1.3.1, 3.1.3.2), encoded by WP_001298457.1.
- ATP + proton + NMN → Nicotinamide adenine dinucleotide + Diphosphate in the cytosol. nicotinamide-nucleotide adenylyltransferase (EC 2.7.7.1, 2.7.7.18), encoded by ECARS42123_RS22790 or ECARS42123_RS19910.
- ADP + proton + NMN → ATP + N-Ribosylnicotinamide in the cytosol. NMN phosphatase (EC 3.1.3.2), encoded by ECARS42123_RS22790 or ECARS42123_RS22625.
- hydrogenphosphate + N-Ribosylnicotinamide ⇌ proton + Nicotinamide + alpha-D-Ribose 1-phosphate in the cytosol. Purine-Nucleoside Phosphorylase (EC 2.4.2.-, 2.4.2.1), encoded by ECARS42123_RS22820 or (WP_000194407.1 or WP_000224879.1).
- Water + Nicotinamide → Nicotinate + Ammonium in the cytosol. nicotinamidase (EC 3.5.1.19), encoded by ECARS42123_RS13605.
- Nicotinamide adenine dinucleotide + Nicotinamide adenine dinucleotide phosphate - reduced ⇌ Nicotinamide adenine dinucleotide - reduced + Nicotinamide adenine dinucleotide phosphate in the cytosol. NAD(P) transhydrogenase (B-specific) (EC 1.6.1.1), encoded by ECARS42123_RS02745 or ECARS42123_RS14395 or (WP_000014036.1 or ECARS42123_RS14400).